KBase model GCF_000014225.1: Riboflavin metabolism
Organism: Paraglaciecola sp. T6c
9 reactions and 6 genes.
The model file names no subsystems; reactions are grouped by the subsystem or pathway that their identifiers have in BiGG, VMH, KEGG or MetaCyc, so a group may be only a fragment of its pathway.

1. D-ribulose 5-phosphate formate-lyase (L-3,4-dihydroxybutan-2-one 4-phosphate-forming) (rxn05040_c0), EC 4.1.99.12
   D-Ribulose5-phosphate => Formate + H+ + 3-4-dihydroxy-2-butanone4-phosphate  (cytosol)
   Genes: PATL_RS20260 and PATL_RS06685
   KEGG R07281

2. 5-amino-6-(D-ribitylamino)uracil butanedionetransferase (rxn03080_c0), EC 2.5.1.78
   4--1-D-Ribitylamino-5-aminouracil + 3-4-dihydroxy-2-butanone4-phosphate <=> 2 H2O + Phosphate + H+ + 6-7-Dimethyl-8--1-D-ribityllumazine  (cytosol)
   Genes: PATL_RS06690
   KEGG R04457

3. 6,7-Dimethyl-8-(1-D-ribityl)lumazine:6,7-dimethyl-8-(1-D-ribityl)lumazine 2,3-butanediyltransferase (rxn00048_c0), EC 2.5.1.9
   H+ + 2 6-7-Dimethyl-8--1-D-ribityllumazine => Riboflavin + 4--1-D-Ribitylamino-5-aminouracil  (cytosol)
   Genes: PATL_RS06680
   KEGG R00066

4. ATP:riboflavin 5'-phosphotransferase (rxn00392_c0), EC 2.7.1.26
   ATP + Riboflavin <=> ADP + FMN + H+  (cytosol)
   Genes: PATL_RS16315
   KEGG R00549

5. ATP:FMN adenylyltransferase (rxn00122_c0), EC 2.7.7.2
   ATP + FMN => PPi + FAD  (cytosol)
   Genes: PATL_RS16315
   KEGG R00161

6. GTP 7,8-8,9-dihydrolase (diphosphate-forming) (rxn00300_c0), EC 3.5.4.25
   3 H2O + GTP => PPi + Formate + 3 H+ + 2,5-Diamino-6-(5'-phosphoribosylamino)-4-pyrimidineone  (cytosol)
   Genes: PATL_RS20260 and PATL_RS06685
   KEGG R00425

7. 2,5-Diamino-6-hydroxy-4-(5-phosphoribosylamino)-pyrimidine 2-aminohydrolase (rxn02475_c0), EC 3.5.4.26
   H2O + H+ + 2,5-Diamino-6-(5'-phosphoribosylamino)-4-pyrimidineone => NH3 + 5-Amino-6--5-phosphoribosylaminouracil  (cytosol)
   Genes: PATL_RS06675
   KEGG R03459

8. 5-amino-6-(5-phosphoribitylamino)uracil:NADP+ 1'-oxidoreductase (rxn02474_c0), EC 1.1.1.193
   NADP + 5-Amino-6--5-phosphoribitylaminouracil <=> NADPH + H+ + 5-Amino-6--5-phosphoribosylaminouracil  (cytosol)
   Genes: PATL_RS06675
   KEGG R03458

9. pyrimidine phosphatase (rxn05039_c0), EC 3.1.3.-, 3.1.3.104
   H2O + 5-Amino-6--5-phosphoribitylaminouracil => Phosphate + 4--1-D-Ribitylamino-5-aminouracil  (cytosol)
   KEGG R07280

Genes: PATL_RS20260, PATL_RS06685, PATL_RS16315, PATL_RS06690, PATL_RS06680, PATL_RS06675